One subsystem of bin2.fa_assembly.RAST.mdl (vicru93/Community-scale-metabolic-modelling-in-AD), a genome-scale metabolic model of an organism or community that the file does not name: 3 reactions and 2 genes.
The model file names no subsystems; reactions are grouped by the subsystem or pathway that their identifiers have in BiGG, VMH, KEGG or MetaCyc, so a group may be only a fragment of its pathway.

1. acyl-[acyl-carrier-protein] synthetase  (n-C16:1), EC 6.2.1.20
   ATP + ACP + hexadecenoate → PPi + AMP + 2 H+ + Hexadecenoyl-ACP  (cytosol)
   Genes: bin2.fa_assembly.RAST.CDS.417_mRNA and bin2.fa_assembly.RAST.CDS.417

2. laurate-[acyl-carrier-protein] ligase, EC 6.2.1.20
   ATP + ddca + ACP → PPi + AMP + H+ + Dodecanoyl-ACP  (cytosol)
   Genes: bin2.fa_assembly.RAST.CDS.417_mRNA and bin2.fa_assembly.RAST.CDS.417

3. acyl-[acyl-carrier-protein] synthetase  (n-C14:1), EC 6.2.1.20
   ATP + ACP + tetradecenoate → PPi + AMP + 2 H+ + Tetradecenoyl-ACP  (cytosol)
   Genes: bin2.fa_assembly.RAST.CDS.417_mRNA and bin2.fa_assembly.RAST.CDS.417

Subsystem: Cell Envelope Biosynthesis